Exchange and demand reactions in an organism or community that the file does not name
Subsystem of M4_S151.asm1 (Gibbons-Lab/2023_cdiff_venturelli), a genome-scale metabolic model of an organism or community that the file does not name. It holds 201 reactions.

Boundary reactions, cytosol, leaves the system: 2-Octaprenyl-6-hydroxyphenol; Aminoacetaldehyde; Lipoate (protein bound); Molybdate; (2R,4S)-2-methyl-2,3,3,4-tetrahydroxytetrahydrofuran; Siroheme.
Boundary reactions, extracellular space, both ways: 2-Aminoethylphosphonate; 2-Dehydro-3-deoxy-D-gluconate; 2 Hydroxymethyl phenol; 2 methylbutyraldehyde; 2-Phosphoglycolate; 4-Aminobutanoate; 4-Aminobutanal; 5'-deoxyribose; 5-Methylthio-5-deoxy-D-ribulose 1-phosphate; L-alanine-L-glutamate; L-Cysteate; 3 Hydroxy 4Z decenic acid; 3 hydroxydecanoic acid; 4-aminobenzoate-glutamate; Acetaldehyde; N-Acetyl-D-glucosamine; N-Acetyl-L-glutamate; N-Acetylneuraminate; R Acetoin; Acetamide; Ala L asp L; Ala L glu L; Ala-L-Thr-L; D-Alanine; L-Alanine; Ala-Gln; Ala-His; Ala-Leu; D-Alanyl-D-alanine; L-alanylglycine; N-Acetyl-D-glucosamine(anhydrous)N-Acetylmuramic acid; L-Arabinose; Arbutin; L-Arginine; L-Ascorbate; L-Asparagine; L-Aspartate; Biotin; Calcium; Cellulose (n=4 repeating units); Cellobiose; Cys Gly; Choline; Choline sulfate; Chloride; CO2; Carbon monoxide; Coenzyme A; Co2+; Creatine cytosol; L-Carnitine; Cytosine; Copper; Hydrogen cyanide; L-Cysteine; 2,3-dihydroxybenzoate; Diacetylchitobiose; Deoxyadenosine; Dihydroxyacetone; Deoxyribose; 1-deoxy-D-xylulose; Ethanolamine; Fe2+; Iron (Fe3+); Ferrypyoverdine P putida KT2440 specific; Formate; N-Formimidoyl-L-glutamate; D-Fructose; L-fuculose; Sn-Glycero-3-phosphocholine; Glycerophosphoglycerol; Glycerophosphoserine; Beta D-Galactose; Galactomannan(n=4 repeat units mannose, alpha-1,4 man); Galactomannan(n=6 repeat units mannose, alpha-1,4 man); Galactitol; D-Glucosamine; D-Glucose; Alpha D-glucose; Glucomannan (n=4 repeat units, glc beta-1,4 man); Glucomannan (n=6 repeat units, glc beta-1,4 man); D-Gluconate; L-Glutamine; L-Glutamate; Gly asn L; Gly asp L; Gly-Cys; Glycine; Gly-Gln; Gly glu L; Gly-Leu; Gly-Met; Gly-Phe; Gly pro L C7H12N2O3; Gly-Tyr; Glycine betaine; Glycerol 3-phosphate; Glycerol; Glycine-glycine-glutamine tripeptide; Reduced glutathione; Guanine; H2O; Hydrogen sulfide; H+; Hydroxylamine; L-Histidine; Hydroquinone; Hypoxanthine; Isobutanol; L-Isoleucine; Isobutyric acid; Isocaproate; Iron bound extracellular staphyloferrin A; Iron bound extracellular staphyloferrin B; Potassium; L-Leucine; Lipoate; L-Lysine; Lysine-glutamine-glycine tripeptide; 4-methylphenol; Alpha Methyl D glucoside; L-Malate; Maltose; Maltohexaose; Maltotriose; D-Mannose; 2(alpha-D-Mannosyl)-D-glycerate; Beta Methylglucoside; Methanol; Met L ala L C8H16N2O3S; D-Methionine; L-Methionine; L methionine R oxide; L Methionine S oxide; Magnesium; Manganese; D-Mannitol; Molybdate; Methanesulfonate; Nitrous oxide; Nicotinate; Ammonium; Nitrite; Nitrate; Nitric oxide; O2; Octadecenoate (n-C18:1); Ornithine; Phenylacetaldehyde; Phenethylamine.
Boundary reactions, extracellular space, both ways: L-Phenylalanine; Protoheme; Phosphate; Propanoyl phosphate; Phosphonate; L-Proline; Proline-histidine-glutamine tripeptide; Putrescine; Pyoverdine P putida specific; D-Ribose; Riboflavin C17H20N4O6; L-Rhamnose; Salmochelin-S4; Salmochelin-S4-Fe-III; Salicin; D-Sorbitol; Selenate; L-Serine; Serine-glutamine-glycine tripeptide; Selenite; Sulfite; Sulfate; Spermidine; Staphyloferrin A; Staphyloferrin B; Sucrose; D-Tagaturonate; Taurine; Thiocyanate; Tagatose; Thiamin; L-Threonine; Thymine; Trimethylamine; Trehalose; L-Tryptophan; Trithionate; L-Tyrosine; Undecaprenyl phosphate; Uracil; L-Valine; Xanthine; D-Xylose; Zinc.
Boundary reactions, extracellular space, leaves the system: Cu+.